A KEGG organism pathway
Organism: Cyanobacterium endosymbiont of Epithemia turgida (Prokaryotes > Bacteria > Cyanobacteriota > unclassified Cyanobacteria)
Projected from a reference pathway through KEGG orthologs, so not all of it need apply to this organism.

Reactions
* (5S,6S)-6-Amino-5-hydroxycyclohexa-1,3-diene-1-carboxylate <=> (1R,6S)-6-Amino-5-oxocyclohex-2-ene-1-carboxylate (R09707, EC 5.3.3.17). Catalysed by trans-2,3-dihydro-3-hydroxyanthranilate isomerase: ETSB_1306.
* Chorismate => Anthranilate. Chorismate + L-Glutamine <=> Anthranilate + Pyruvate + L-Glutamate (R00986, EC 4.1.3.27). Catalysed by anthranilate synthase component I: trpE (ETSB_1521); anthranilate synthase component II: trpG (ETSB_1804).

This pathway is Phenazine biosynthesis - Cyanobacterium endosymbiont of Epithemia turgida.
KEGG pathway ceo00405
Class: Metabolism > Biosynthesis of other secondary metabolites
